One subsystem of filtered-Reactions.tbl (DriesClose/Validation-PaRMMoSaHN), a genome-scale metabolic model of an organism or community that the file does not name: 3 reactions and 1 gene.

1. S-Adenosyl-L-methionine:uroporphyrin-III C-methyltransferase, EC 2.1.1.107
   2 S-Adenosyl-L-methionine + UroporphyrinogenIII <-> H+ + 2 S-Adenosyl-homocysteine + Precorrin 2  (cytosol)
   Genes: NOEMGP_03065

2. S-adenosyl-L-methionine:uroporphyrinogen-III C-methyltransferase, EC 2.1.1.107
   S-Adenosyl-L-methionine + UroporphyrinogenIII <-> H+ + S-Adenosyl-homocysteine + Precorrin 1  (cytosol)
   Genes: NOEMGP_03065

3. S-adenosyl-L-methionine:precorrin-1 C-methyltransferase, EC 2.1.1.107
   S-Adenosyl-L-methionine + Precorrin 1 <-> S-Adenosyl-homocysteine + Precorrin 2  (cytosol)
   Genes: NOEMGP_03065

Subsystem: factor 430 biosynthesis